Lactobacillus vini DSM 20605 (Tjmoutinho/Lactobacillus): Reactions with no subsystem (part 2 of 2)
Organism: Liquorilactobacillus vini DSM 20605
293 reactions and 209 genes.

reaction | equation | compartment | EC | gene rule | PMID
rxn00558_c: D-glucose-6-phosphate aldose-ketose-isomerase | D-glucose-6-phosphate <=> D-fructose-6-phosphate | cytosol | 5.3.1.9 | 1133569_._3_._peg_._380 | -
rxn08936_c: Maltodextrin glucosidase (maltoheptaose) | H2O + Maltoheptaose <=> D-Glucose + Maltohexaose | cytosol | - | 1133569_._3_._peg_._1067 or 1133569_._3_._peg_._1895 | -
rxn09978_c: beta-glucosidase (methyl-alpha-D-glucoside) | H2O + alpha-Methyl-D-glucoside <=> D-Glucose + Methanol | cytosol | 3.2.1.21 | 1133569_._3_._peg_._2003 or 1133569_._3_._peg_._2033 or 1133569_._3_._peg_._2037 | -
rxn09979_c: beta-glucosidase | H2O + beta-Methylglucoside <=> D-Glucose + Methanol | cytosol | 3.2.1.21 | 1133569_._3_._peg_._2003 or 1133569_._3_._peg_._2033 or 1133569_._3_._peg_._2037 | -
rxn03462_c: Gal-beta1->3GalNAc-beta1->4Gal-beta1->4Glc-beta1->1'Cer galactohydrolase | H2O + GA1 <=> Galactose + GA2 | cytosol | 3.2.1.23 | 1133569_._3_._peg_._2010 or 1133569_._3_._peg_._2032 | -
rxn06752_c: rxn06752 | H2O + GM2 <=> Neu5Ac + GA2 | cytosol | 3.2.1.18 | 1133569_._3_._peg_._2003 or 1133569_._3_._peg_._2033 or 1133569_._3_._peg_._2037 | -
rxn06394_c: rxn06394 | Neu5Ac + LacCer <=> H2O + GM3 | cytosol | 3.2.1.18 | 1133569_._3_._peg_._2003 or 1133569_._3_._peg_._2033 or 1133569_._3_._peg_._2037 | -
rxn03467_c: rxn03467 | H2O + GT1b <=> Neu5Ac + GD1b | cytosol | 3.2.1.18 | 1133569_._3_._peg_._2003 or 1133569_._3_._peg_._2033 or 1133569_._3_._peg_._2037 | -
rxn06760_c: rxn06760 | Neu5Ac + GM1 <=> H2O + GD1a | cytosol | 3.2.1.18 | 1133569_._3_._peg_._2003 or 1133569_._3_._peg_._2033 or 1133569_._3_._peg_._2037 | -
rxn03185_c: rxn03185 | CMP-N-acetylneuraminate + GD1a <=> CMP + H+ + GT1b | cytosol | 2.4.99.8 | 1133569_._3_._peg_._290 | -
rxn06759_c: rxn06759 | CMP-N-acetylneuraminate + GM1 <=> CMP + H+ + GD1b | cytosol | 2.4.99.8 | 1133569_._3_._peg_._290 | -
rxn05814_c: ATP:nucleoside-phosphate phosphotransferase | ATP + Nucleoside phosphate <=> ADP + NDP | cytosol | 2.7.4.4 | 1133569_._3_._peg_._1117 | -
rxn10317_c: myristoyl-lipoteichoic acid synthesis (n=24), unlinked, D-alanine substituted | 24 ATP + 24 D-Alanine + Myristoyllipoteichoic acid (n=24), linked, unsubstituted => 24 PPi + 24 AMP + 50 H+ + Myristoyllipoteichoic acid (n=24), linked, D-alanine substituted | cytosol | - | 1133569_._3_._peg_._1940 | -
rxn00953_c: L-Serine hydro-lyase (adding homocysteine) | L-Serine + Homocysteine <=> H2O + Cystathionine | cytosol | 4.2.1.22 | 1133569_._3_._peg_._938 or 1133569_._3_._peg_._938 | -
rxn08296_c: diacylglycerol kinase (n-C14:1) | ATP + 1,2-Diacyl-sn-glycerol ditetradec-7-enoyl <=> ADP + 1,2-ditetradec-7-enoyl-sn-glycerol 3-phosphate | cytosol | 2.7.1.107 | 1133569_._3_._peg_._945 | -
rxn08308_c: CDP-diacylglycerol synthetase (n-C14:1) | CTP + 1,2-ditetradec-7-enoyl-sn-glycerol 3-phosphate <=> PPi + H+ + CDP-1,2-ditetradec-7-enoylglycerol | cytosol | 2.7.7.41 | 1133569_._3_._peg_._460 | -
rxn01604_c: Formate:dihydrofolate ligase (ADP-forming) | ATP + Formate + Dihydrofolate <=> ADP + Phosphate + 10-Formyldihydrofolate | cytosol | 6.3.4.17 | 1133569_._3_._peg_._504 | -
rxn05733_c: O3-acetyl-L-serine:thiosulfate 2-amino-2-carboxyethyltransferase (reducing, L-cysteine-forming) | H2S2O3 + O-Acetyl-L-serine + trdrd => Acetate + H+ + Sulfite + L-Cysteine + trdox | cytosol | 2.5.1.47, 2.5.1.49 | 1133569_._3_._peg_._1241 | -
rxn08971_c: NADH dehydrogenase (menaquinone-8 & 0 protons) | NADH + H+ + Menaquinone 8 => NAD + Menaquinol 8 | cytosol | 1.6.5.3 | 1133569_._3_._peg_._1012 | -
rxn08583_c: galactosyltransferase I (LPS core synthesis) | UDP-glucose + glucosyl-inner core oligosaccharide lipid A <=> UDP + galactosyl-glucosyl-inner core oligosaccharide lipid A | cytosol | - | 1133569_._3_._peg_._1084 or 1133569_._3_._peg_._1735 | -
rxn08976_c: quinone reductase | NADH + H+ + 2-Demethylmenaquinone 8 => NAD + 2-Demethylmenaquinol 8 | cytosol | 1.6.5.2, 1.6.5.3 | 1133569_._3_._peg_._1012 | -
rxn02687_c: rxn02687 | NAD + (R)-Mandelate <=> NADH + H+ + Benzoylformate | cytosol | 1.1.1.379, 1.2.1.- | 1133569_._3_._peg_._2102 | -
rxn02703_c: ATP:sedoheptulose 1-phosphotransferase | ATP + Volemulose <=> ADP + Sedoheptulose 1-phosphate | cytosol | 2.7.1.3 | 1133569_._3_._peg_._33 | -
rxn08521_c: reduced-riboflavin:NAD+ oxidoreductase | NADH + 2 H+ + Riboflavin <=> NAD + Reduced riboflavin | cytosol | 1.5.1.30, 1.5.1.41 | 1133569_._3_._peg_._294 | -
rxn02113_c: 2-Acetolactate carboxy-lyase | H+ + ALCTT => CO2 + ACTN | cytosol | 4.1.1.5 | 1133569_._3_._peg_._1177 | -
rxn10060_c: NAD kinase (dTTP) | NAD + TTP <=> NADP + H+ + dTDP | cytosol | 2.7.1.23 | 1133569_._3_._peg_._1860 | -
rxn12638_c: methionyl aminopeptidase | H2O + gly-pro-L => Glycine + L-Proline | cytosol | - | (1133569_._3_._peg_._1063 or 1133569_._3_._peg_._1312) or 1133569_._3_._peg_._298 | -
rxn05248_c: FACOAL150(anteiso) | ATP + CoA + fa4 => PPi + AMP + fa4coa | cytosol | 6.2.1.3 | 1133569_._3_._peg_._1541 or 1133569_._3_._peg_._1543 | -
rxn08792_c: lactate oxidation | L-Lactate + Ubiquinone-8 => Pyruvate + Ubiquinol-8 | cytosol | 1.1.2.3 | 1133569_._3_._peg_._1556 or 1133569_._3_._peg_._39 or 1133569_._3_._peg_._819 or 1133569_._3_._peg_._999 | -
rxn04675_c: menaquinone biosynthesis protein-related | CO2 + Pyruvate + SHCHC => 2-Oxoglutarate + H+ + Isochorismate | cytosol | 2.5.1.64, 4.1.1.71, 4.1.3.- | - | -
rxn01243_c: 2-oxoglutarate:[dihydrolipoyllysine-residue succinyltransferase]-lipoyllysine 2-oxidoreductase (decarboxylating, acceptor-succinylating) | 2-Oxoglutarate + H+ + Lipoamide <=> CO2 + S-Succinyldihydrolipoamide | cytosol | 1.2.4.2 | 1133569_._3_._peg_._1796 | -
rxn10256_c: isopentadecanoyl-Diacylglycerol kinase | ATP + 1,2-Diisopentadecanoyl-sn-glycerol <=> ADP + 1,2-diisopentadecanoyl-sn-glycerol 3-phosphate | cytosol | 2.7.1.107 | 1133569_._3_._peg_._945 | -
rxn10223_c: isopentadecanoyl-phosphatidate cytidylyltransferase | CTP + 1,2-diisopentadecanoyl-sn-glycerol 3-phosphate <=> PPi + H+ + CDP-1,2-diisopentadecanoylglycerol | cytosol | 2.7.7.41 | 1133569_._3_._peg_._460 | -
rxn03848_c: Biuret amidohydrolase | H2O + H+ + Biuret <=> CO2 + NH3 + Urea | cytosol | 3.5.1.84 | 1133569_._3_._peg_._746 | -
rxn00798_c: D-ribose aldose-ketose-isomerase | D-Ribose <=> D-Ribulose | cytosol | 5.3.1.20 | 1133569_._3_._peg_._1585 | -
rxn08300_c: diacylglycerol kinase (n-C18:1) | ATP + 1,2-Diacyl-sn-glycerol dioctadec-11-enoyl <=> ADP + 1,2-dioctadec-11-enoyl-sn-glycerol 3-phosphate | cytosol | 2.7.1.107 | 1133569_._3_._peg_._945 | -
rxn08312_c: CDP-diacylglycerol synthetase (n-C18:1) | CTP + 1,2-dioctadec-11-enoyl-sn-glycerol 3-phosphate <=> PPi + H+ + CDP-1,2-dioctadec-11-enoylglycerol | cytosol | 2.7.7.41 | 1133569_._3_._peg_._460 | -
rxn08297_c: diacylglycerol kinase (n-C16:0) | ATP + 1,2-Diacyl-sn-glycerol dihexadecanoyl <=> ADP + 1,2-dihexadecanoyl-sn-glycerol 3-phosphate | cytosol | 2.7.1.107 | 1133569_._3_._peg_._945 | -
rxn08309_c: CDP-diacylglycerol synthetase (n-C16:0) | CTP + 1,2-dihexadecanoyl-sn-glycerol 3-phosphate <=> PPi + H+ + CDP-1,2-dihexadecanoylglycerol | cytosol | 2.7.7.41 | 1133569_._3_._peg_._460 | -
rxn10322_c: isopentadecanoyl-lipoteichoic acid synthesis (n=24), unlinked, D-alanine substituted | 24 ATP + 24 D-Alanine + Isopentadecanoyllipoteichoic acid (n=24), linked, unsubstituted => 24 PPi + 24 AMP + 48 H+ + Isopentadecanoyllipoteichoic acid (n=24), linked, D-alanine substituted | cytosol | - | 1133569_._3_._peg_._1940 | -
rxn05450_c: 14-methyl-trans-pentadec-2-enoyl-ACP:NAD+ oxidoreductase (A-specific) | NADH + H+ + 14-methyl-trans-pentadec-2-enoyl-ACP => NAD + 14-methyl-pentadecanoyl-ACP | cytosol | 1.3.1.0 | 1133569_._3_._peg_._80 | -
rxn03406_c: Undecaprenyl-diphospho-N-acetylmuramoyl-(N-acetylglucosamine)- | ATP + NH3 + Undecaprenyl-diphospho-N-acetylmuramoyl-(N-acetylglucosamine)-L-alanyl-D-glutamyl-L-lysyl-D-alanyl-D-alanine => ADP + Phosphate + H+ + Undecaprenyl-diphospho-N-acetylmuramoyl-(N-acetylglucosamine)-L-alanyl-D-glutaminyl-L-lysyl-D-alanyl-D-alanine | cytosol | 6.3.1.2 | 1133569_._3_._peg_._1373 | -
rxn05448_c: 10-methyl-trans-undec-2-enoyl-ACP:NAD+ oxidoreductase (A-specific) | NADH + H+ + 10-methyl-trans-undec-2-enoyl-ACP => NAD + 10-methyl-undecanoyl-ACP | cytosol | 1.3.1.0 | 1133569_._3_._peg_._80 | -
rxn05425_c: 10-methyl-undecanoyl-ACP:malonyl-[acyl-carrier-protein] C-acyltransferase (decarboxylating) | Malonyl-acyl-carrierprotein- + 10-methyl-undecanoyl-ACP => CO2 + ACP + 12-methyl-3-oxo-tridecanoyl-ACP | cytosol | 2.3.1.0 | (1133569_._3_._peg_._108 or 1133569_._3_._peg_._90) and 1133569_._3_._peg_._86 | -
rxn05446_c: 6-methyl-trans-hept-2-enoyl-ACP:NAD+ oxidoreductase (A-specific) | NADH + H+ + 6-methyl-trans-hept-2-enoyl-ACP => NAD + 6-methyl-heptanoyl-ACP | cytosol | 1.3.1.0 | 1133569_._3_._peg_._80 | -
rxn05417_c: 6-methyl-heptanoyl-ACP:malonyl-[acyl-carrier-protein] C-acyltransferase (decarboxylating) | Malonyl-acyl-carrierprotein- + 6-methyl-heptanoyl-ACP => CO2 + ACP + 8-methyl-3-oxo-nonanoyl-ACP | cytosol | 2.3.1.0 | (1133569_._3_._peg_._108 or 1133569_._3_._peg_._90) and 1133569_._3_._peg_._86 | -
rxn09562_c: guanylate kinase (GMP:dATP) | H+ + dATP + GMP <=> GDP + dADP | cytosol | - | 1133569_._3_._peg_._1117 | -
rxn03282_c: rxn03282 | NAD + 5beta-Cholestane-3alpha,7alpha,26-triol <=> NADH + H+ + 3alpha,7alpha-Dihydroxy-5beta-cholestan-26-al | cytosol | 1.1.1.1 | 1133569_._3_._peg_._226 or 1133569_._3_._peg_._638 | -
rxn01259_c: Isomaltose 6-alpha-D-glucanohydrolase | H2O + Brachiose => 2 D-Glucose | cytosol | 3.2.1.10 | 1133569_._3_._peg_._1067 or 1133569_._3_._peg_._1895 | -
rxn13784_c: RNA transcription | => RNA transcription | cytosol | - | 1133569_._3_._peg_._1099 and 1133569_._3_._peg_._1343 and 1133569_._3_._peg_._1344 and 1133569_._3_._peg_._1673 and 1133569_._3_._peg_._1899 and 1133569_._3_._peg_._827 and 1133569_._3_._peg_._859 and 1133569_._3_._peg_._860 and 1133569_._3_._peg_._939 | -
rxn02584_c: N-Methylhexanamide amidohydrolase | H2O + N-Methylhexanamide <=> Methanamine + Hexanoate | cytosol | 3.5.1.39 | 1133569_._3_._peg_._242 | -
rxn02379_c: alpha-D-Hexose 1-phosphate 1,6-phosphomutase | alpha-D-Hexose 1-phosphate <=> alpha-D-Hexose 6-phosphate | cytosol | 5.4.2.2 | 1133569_._3_._peg_._1036 | -
rxn10321_c: isotetradecanoyl-lipoteichoic acid synthesis (n=24), unlinked, D-alanine substituted | 24 ATP + 24 D-Alanine + Isotetradecanoyllipoteichoic acid (n=24), linked, unsubstituted => 24 PPi + 24 AMP + 48 H+ + Isotetradecanoyllipoteichoic acid (n=24), linked, D-alanine substituted | cytosol | - | 1133569_._3_._peg_._1940 | -
rxn12643_c: aminopeptidase | H2O + Ala-Leu => L-Alanine + L-Leucine | cytosol | 3.4.13.18 | (1133569_._3_._peg_._1063 or 1133569_._3_._peg_._1312) or 1133569_._3_._peg_._298 | -
rxn05872_c: Secondary_alcohol:NAD+ oxidoreductase | NAD + Secondary alcohol <=> NADH + H+ + Ketone | cytosol | 1.1.1.1 | 1133569_._3_._peg_._226 or 1133569_._3_._peg_._638 | -
rxn05251_c: FACOAL170(anteiso) | ATP + CoA + fa12 => PPi + AMP + fa12coa | cytosol | 6.2.1.3 | 1133569_._3_._peg_._1541 or 1133569_._3_._peg_._1543 | -
rxn13782_c: Protein biosynthesis | => Protein biosynthesis | cytosol | - | 1133569_._3_._peg_._1105 and 1133569_._3_._peg_._1113 and 1133569_._3_._peg_._1381 and 1133569_._3_._peg_._1478 and 1133569_._3_._peg_._1483 and 1133569_._3_._peg_._1685 and 1133569_._3_._peg_._1686 and 1133569_._3_._peg_._1744 and 1133569_._3_._peg_._1900 and 1133569_._3_._peg_._1907 and 1133569_._3_._peg_._1909 and 1133569_._3_._peg_._1911 and 1133569_._3_._peg_._2082 and 1133569_._3_._peg_._2083 and 1133569_._3_._peg_._2090 and 1133569_._3_._peg_._2091 and 1133569_._3_._peg_._2152 and 1133569_._3_._peg_._299 and 1133569_._3_._peg_._301 and 1133569_._3_._peg_._313 and 1133569_._3_._peg_._314 and 1133569_._3_._peg_._424 and 1133569_._3_._peg_._433 and 1133569_._3_._peg_._434 and 1133569_._3_._peg_._465 and 1133569_._3_._peg_._522 and 1133569_._3_._peg_._537 and 1133569_._3_._peg_._542 and 1133569_._3_._peg_._609 and 1133569_._3_._peg_._610 and 1133569_._3_._peg_._615 and 1133569_._3_._peg_._688 and 1133569_._3_._peg_._723 and 1133569_._3_._peg_._75 and 1133569_._3_._peg_._762 and 1133569_._3_._peg_._784 and 1133569_._3_._peg_._803 and 1133569_._3_._peg_._804 and 1133569_._3_._peg_._805 and 1133569_._3_._peg_._820 and 1133569_._3_._peg_._821 and 1133569_._3_._peg_._826 and 1133569_._3_._peg_._828 and 1133569_._3_._peg_._829 and 1133569_._3_._peg_._833 and 1133569_._3_._peg_._834 and 1133569_._3_._peg_._835 and 1133569_._3_._peg_._836 and 1133569_._3_._peg_._837 and 1133569_._3_._peg_._838 and 1133569_._3_._peg_._839 and 1133569_._3_._peg_._840 and 1133569_._3_._peg_._841 and 1133569_._3_._peg_._842 and 1133569_._3_._peg_._843 and 1133569_._3_._peg_._844 and 1133569_._3_._peg_._845 and 1133569_._3_._peg_._846 and 1133569_._3_._peg_._847 and 1133569_._3_._peg_._848 and 1133569_._3_._peg_._849 and 1133569_._3_._peg_._850 and 1133569_._3_._peg_._851 and 1133569_._3_._peg_._852 and 1133569_._3_._peg_._853 and 1133569_._3_._peg_._856 and 1133569_._3_._peg_._857 and 1133569_._3_._peg_._941 and 1133569_._3_._peg_._942 and 1133569_._3_._peg_._948 and 1133569_._3_._peg_._986 and 1133569_._3_._peg_._991 | -
rxn10258_c: isohexadecanoyl-Diacylglycerol kinase | ATP + 1,2-Diisohexadecanoyl-sn-glycerol <=> ADP + 1,2-diisohexadecanoyl-sn-glycerol 3-phosphate | cytosol | 2.7.1.107 | 1133569_._3_._peg_._945 | -
rxn10225_c: isohexadecanoyl-phosphatidate cytidylyltransferase | CTP + 1,2-diisohexadecanoyl-sn-glycerol 3-phosphate <=> PPi + H+ + CDP-1,2-diisohexadecanoylglycerol | cytosol | 2.7.7.41 | 1133569_._3_._peg_._460 | -
rxn10316_c: palmitoyl-lipoteichoic acid synthesis (n=24), unlinked, D-alanine substituted | 24 ATP + 24 D-Alanine + Palmitoyllipoteichoic acid (n=24), linked, unsubstituted => 24 PPi + 24 AMP + 48 H+ + Palmitoyllipoteichoic acid (n=24), linked, D-alanine substituted | cytosol | - | 1133569_._3_._peg_._1940 | -
rxn10324_c: isohexadecanoyl-lipoteichoic acid synthesis (n=24), unlinked, D-alanine substituted | 24 ATP + 24 D-Alanine + Isohexadecanoyllipoteichoic acid (n=24), linked, unsubstituted => 24 PPi + 24 AMP + 48 H+ + Isohexadecanoyllipoteichoic acid (n=24), linked, D-alanine substituted | cytosol | - | 1133569_._3_._peg_._1940 | -
rxn09450_c: fatty-acid--CoA ligase (hexadecenoate), peroxisomal | ATP + CoA + hexadecenoate => PPi + AMP + Hexadecenoyl-CoA | cytosol | - | 1133569_._3_._peg_._1541 or 1133569_._3_._peg_._1543 | -
rxn09989_c: Maltodextrin glucosidase (dextrin) | 5 H2O + Dextrin => 6 D-Glucose | cytosol | - | 1133569_._3_._peg_._1067 or 1133569_._3_._peg_._1895 | -
rxn02737_c: UDPglucosamine 4-epimerase | UDP-glucosamine <=> UDP-galactosamine | cytosol | 5.1.3.16 | 1133569_._3_._peg_._2004 | -
rxn08025_c: Arbutin 6-phosphate glucohydrolase | H2O + Arbutin-6P <=> D-glucose-6-phosphate + Quinol | cytosol | 3.2.1.86 | 1133569_._3_._peg_._1423 or 1133569_._3_._peg_._1981 or 1133569_._3_._peg_._1982 or 1133569_._3_._peg_._2161 or 1133569_._3_._peg_._2185 or 1133569_._3_._peg_._2189 or 1133569_._3_._peg_._494 | -
rxn09992_c: 6-phospho-beta-glucosidase | H2O + Salicin-6P => D-glucose-6-phosphate + Saligenin | cytosol | - | 1133569_._3_._peg_._1423 or 1133569_._3_._peg_._1981 or 1133569_._3_._peg_._1982 or 1133569_._3_._peg_._2161 or 1133569_._3_._peg_._2185 or 1133569_._3_._peg_._2189 or 1133569_._3_._peg_._494 | -
rxn01754_c: ATP:erythritol 4-phosphotransferase | ATP + Phycite <=> ADP + D-Erythritol 4-phosphate | cytosol | 2.7.1.27 | 1133569_._3_._peg_._116 | -
rxn05460_c: 3-Oxooctodecanoyl-ACP:malonyl-[acyl-carrier-protein] C-acyltransferase (decarboxylating) | hexadecanoyl-acp + Malonyl-acyl-carrierprotein- => CO2 + ACP + 3-Oxooctodecanoyl-ACP | cytosol | 2.3.1.0 | (1133569_._3_._peg_._108 or 1133569_._3_._peg_._90) and 1133569_._3_._peg_._86 | -
rxn04132_c: rxn04132 | H2O + 5-Hydroxyisourate => CO2 + H+ + (R)-Allantoin | cytosol | - | - | -
rxn08793_c: L-Lactate dehydrogenase (menaquinone) | L-Lactate + Menaquinone 8 => Pyruvate + Menaquinol 8 | cytosol | 1.1.2.3 | 1133569_._3_._peg_._1556 or 1133569_._3_._peg_._39 or 1133569_._3_._peg_._819 or 1133569_._3_._peg_._999 | -
rxn02576_c: ATP:viomycin O-phosphotransferase | ATP + Viomycin <=> ADP + H+ + O-Phosphoviomycin | cytosol | 2.7.1.103 | 1133569_._3_._peg_._945 | -
rxn10257_c: anteisopentadecanoyl-Diacylglycerol kinase | ATP + 1,2-Dianteisopentadecanoyl-sn-glycerol <=> ADP + 1,2-dianteisopentadecanoyl-sn-glycerol 3-phosphate | cytosol | 2.7.1.107 | 1133569_._3_._peg_._945 | -
rxn10224_c: anteisopentadecanoyl-phosphatidate cytidylyltransferase | CTP + 1,2-dianteisopentadecanoyl-sn-glycerol 3-phosphate <=> PPi + H+ + CDP-1,2-dianteisopentadecanoylglycerol | cytosol | 2.7.7.41 | 1133569_._3_._peg_._460 | -
rxn10323_c: anteisopentadecanoyl-lipoteichoic acid synthesis (n=24), unlinked, D-alanine substituted | 24 ATP + 24 D-Alanine + Anteisopentadecanoyllipoteichoic acid (n=24), linked, unsubstituted => 24 PPi + 24 AMP + 47 H+ + Anteisopentadecanoyllipoteichoic acid (n=24), linked, D-alanine substituted | cytosol | - | 1133569_._3_._peg_._1940 | -
rxn06197_c: ATP:protein-L-histidine N(pi)-phosphotransferase | ATP + Protein histidine <=> ADP + H+ + Protein N-pros-phosphohistidine | cytosol | 2.7.13.1 | 1133569_._3_._peg_._1716 or 1133569_._3_._peg_._2174 or 1133569_._3_._peg_._2175 or 1133569_._3_._peg_._225 or 1133569_._3_._peg_._953 | -
rxn03380_c: L-Serine hydro-lyase (adding homocysteine) | L-Serine + Selenohomocysteine <=> H2O + Selenocystathionine | cytosol | 4.2.1.22 | 1133569_._3_._peg_._938 | -
rxn05247_c: FACOAL140(ISO) | ATP + CoA + fa1 => PPi + AMP + fa1coa | cytosol | 6.2.1.3 | 1133569_._3_._peg_._1541 or 1133569_._3_._peg_._1543 | -
rxn06750_c: rxn06750 | CMP-N-acetylneuraminate + GM2 <=> CMP + H+ + GD2 | cytosol | 2.4.99.8 | 1133569_._3_._peg_._290 | -
rxn08655_c: Glycolate oxidase | Glycolate + Ubiquinone-8 <=> Glyoxalate + Ubiquinol-8 | cytosol | - | 1133569_._3_._peg_._455 | -
rxn05445_c: 4-methyl-trans-pent-2-enoyl-ACP:NAD+ oxidoreductase (A-specific) | NADH + H+ + 4-methyl-trans-pent-2-enoyl-ACP => NAD + 4-methyl-pentanoyl-ACP | cytosol | 1.3.1.0 | 1133569_._3_._peg_._80 | -
rxn05413_c: 4-methyl-pentanoyl-ACP:malonyl-[acyl-carrier-protein] C-acyltransferase (decarboxylating) | Malonyl-acyl-carrierprotein- + 4-methyl-pentanoyl-ACP => CO2 + ACP + 6-methyl-3-oxo-heptanoyl-ACP | cytosol | 2.3.1.0 | (1133569_._3_._peg_._108 or 1133569_._3_._peg_._90) and 1133569_._3_._peg_._86 | -
rxn05449_c: 12-methyl-trans-tridec-2-enoyl-ACP:NAD+ oxidoreductase (A-specific) | NADH + H+ + 12-methyl-trans-tridec-2-enoyl-ACP => NAD + 12-methyl-tridecanoyl-ACP | cytosol | 1.3.1.0 | 1133569_._3_._peg_._80 | -
rxn05429_c: 12-methyl-tridecanoyl-ACP:malonyl-[acyl-carrier-protein] C-acyltransferase (decarboxylating) | Malonyl-acyl-carrierprotein- + 12-methyl-tridecanoyl-ACP => CO2 + ACP + 14-methyl-3-oxo-pentadecanoyl-ACP | cytosol | 2.3.1.0 | (1133569_._3_._peg_._108 or 1133569_._3_._peg_._90) and 1133569_._3_._peg_._86 | -
rxn06870_c: [Protein]-L-serine epimerase | Protein serine <=> [Protein]-D-serine | cytosol | 5.1.1.16 | 1133569_._3_._peg_._597 | -
rxn00773_c: ADP:D-ribose-5-phosphate adenylyltransferase | ADP + ribose-5-phosphate <=> Phosphate + ADPribose | cytosol | 2.7.7.35 | 1133569_._3_._peg_._185 | -
rxn05252_c: FACOAL170(ISO) | ATP + CoA + fa11 => PPi + AMP + fa11coa | cytosol | 6.2.1.3 | 1133569_._3_._peg_._1541 or 1133569_._3_._peg_._1543 | -
rxn06728_c: CMP-N-acetylneuraminate:alpha-N-acetylneuraminyl-2,3-beta-D-galactoside alpha-2,8-N-acetylneuraminyltransferase | CMP-N-acetylneuraminate + alpha-N-Acetylneuraminyl-2,3-beta-D-galactosyl-R <=> CMP + H+ + alpha-N-Acetylneuraminyl-2,8-alpha-N-acetylneuraminyl-2,3-beta-D- galactosyl-R | cytosol | 2.4.99.8 | 1133569_._3_._peg_._290 | -
rxn03002_c: S-Methyl-3-phospho-1-thio-D-glycerate phosphohydrolase | H2O + S-Methyl-3-phospho-1-thio-D-glycerate <=> Phosphate + H+ + S-Methyl-1-thio-D-glycerate | cytosol | 3.1.3.14 | 1133569_._3_._peg_._1612 | -
rxn02391_c: Lysolecithin 2,3-acylmutase | 3-Lysolecithin <=> 2-Lysolecithin | cytosol | 5.4.1.1 | 1133569_._3_._peg_._647 or 1133569_._3_._peg_._979 | -
rxn05249_c: FACOAL150(ISO) | ATP + CoA + fa3 => PPi + AMP + fa3coa | cytosol | 6.2.1.3 | 1133569_._3_._peg_._1541 or 1133569_._3_._peg_._1543 | -
rxn01241_c: Dihydrolipoamide:NAD+ oxidoreductase | NAD + Dihydrolipoamide <=> NADH + H+ + Lipoamide | cytosol | 1.8.1.4 | 1133569_._3_._peg_._1547 | -
rxn08656_c: Glycolate oxidase | Glycolate + Menaquinone 8 => Glyoxalate + Menaquinol 8 | cytosol | - | 1133569_._3_._peg_._455 | -
rxn08294_c: diacylglycerol kinase (n-C12:0) | ATP + 1,2-Diacyl-sn-glycerol didodecanoyl <=> ADP + 1,2-didodecanoyl-sn-glycerol 3-phosphate | cytosol | 2.7.1.107 | 1133569_._3_._peg_._945 | -
rxn08306_c: CDP-diacylglycerol synthetase (n-C12:0) | CTP + 1,2-didodecanoyl-sn-glycerol 3-phosphate <=> PPi + H+ + CDP-1,2-didodecanoylglycerol | cytosol | 2.7.7.41 | 1133569_._3_._peg_._460 | -
rxn00608_c: 6-phospho-beta-D-glucosyl-(1->4)-D-glucose 6-phosphoglucohydrolase | H2O + cellobiose 6-phoshate => D-Glucose + D-glucose-6-phosphate | cytosol | 3.2.1.86 | (1133569_._3_._peg_._1423 or 1133569_._3_._peg_._1981 or 1133569_._3_._peg_._1982 or 1133569_._3_._peg_._2161 or 1133569_._3_._peg_._2185 or 1133569_._3_._peg_._2189 or 1133569_._3_._peg_._494) or (1133569_._3_._peg_._1423 or 1133569_._3_._peg_._1981 or 1133569_._3_._peg_._1982 or 1133569_._3_._peg_._2161 or 1133569_._3_._peg_._2185 or 1133569_._3_._peg_._2189 or 1133569_._3_._peg_._494) | -
rxn05447_c: 8-methyl-trans-non-2-enoyl-ACP:NAD+ oxidoreductase (A-specific) | NADH + H+ + 8-methyl-trans-non-2-enoyl-ACP => NAD + 8-methyl-nonanoyl-ACP | cytosol | 1.3.1.0 | 1133569_._3_._peg_._80 | -
rxn05421_c: 8-methyl-nonanoyl-ACP:malonyl-[acyl-carrier-protein] C-acyltransferase (decarboxylating) | Malonyl-acyl-carrierprotein- + 8-methyl-nonanoyl-ACP => CO2 + ACP + 10-methyl-3-oxo-undecanoyl-ACP | cytosol | 2.3.1.0 | (1133569_._3_._peg_._108 or 1133569_._3_._peg_._90) and 1133569_._3_._peg_._86 | -
rxn03409_c: Undecaprenyl-diphospho-N-acetylmuramoyl-(N-acetylglucosamine)- | ATP + NH3 + Undecaprenyl-diphospho-N-acetylmuramoyl--N-acetylglucosamine-L-ala-D-glu-meso-2-6-diaminopimeloyl-D-ala-D-ala => ADP + Phosphate + H+ + Undecaprenyl-diphospho-N-acetylmuramoyl-(N-acetylglucosamine)-L-alanyl-D-glutaminyl-meso-2,6-diaminopimeloyl-D-alanyl-D-alanine | cytosol | 6.3.1.2 | 1133569_._3_._peg_._1373 | -
rxn10052_c: adenylate kinase (Inorganic triphosphate) | AMP + Triphosphate <=> ADP + PPi | cytosol | - | 1133569_._3_._peg_._831 | -
rxn04133_c: rxn04133 | H2O + 5-Hydroxyisourate => CO2 + H+ + Allantoin | cytosol | - | - | -
rxn09296_c: hydrogen peroxide reductase (thioredoxin) | H2O2 + trdrd => 2 H2O + trdox | cytosol | 1.11.1.- | Thioredoxin | -
rxn05464_c: trans-Octodec-2-enoyl-ACP:NAD+ oxidoreductase (A-specific) | NADH + H+ + trans-Octodec-2-enoyl-ACP => NAD + Octodecanoyl-ACP | cytosol | 1.3.1.0 | 1133569_._3_._peg_._80 | -
rxn10255_c: isotetradecanoyl-Diacylglycerol kinase | ATP + 1,2-Diisotetradecanoyl-sn-glycerol <=> ADP + 1,2-diisotetradecanoyl-sn-glycerol 3-phosphate | cytosol | 2.7.1.107 | 1133569_._3_._peg_._945 | -
rxn10222_c: isotetradecanoyl-phosphatidate cytidylyltransferase | CTP + 1,2-diisotetradecanoyl-sn-glycerol 3-phosphate <=> PPi + H+ + CDP-1,2-diisotetradecanoylglycerol | cytosol | 2.7.7.41 | 1133569_._3_._peg_._460 | -
rxn08657_c: Glycolate oxidase | Glycolate + 2-Demethylmenaquinone 8 => Glyoxalate + 2-Demethylmenaquinol 8 | cytosol | - | 1133569_._3_._peg_._455 | -
rxn09448_c: fatty-acid--CoA ligase (octadecenoate) | ATP + CoA + octadecenoate => PPi + AMP + Octadecenoyl-CoA | cytosol | - | 1133569_._3_._peg_._1541 or 1133569_._3_._peg_._1543 | -
rxn08295_c: diacylglycerol kinase (n-C14:0) | ATP + 1,2-Diacyl-sn-glycerol ditetradecanoyl <=> ADP + 1,2-ditetradecanoyl-sn-glycerol 3-phosphate | cytosol | 2.7.1.107 | 1133569_._3_._peg_._945 | -
rxn08307_c: CDP-diacylglycerol synthetase (n-C14:0) | CTP + 1,2-ditetradecanoyl-sn-glycerol 3-phosphate <=> PPi + H+ + CDP-1,2-ditetradecanoylglycerol | cytosol | 2.7.7.41 | 1133569_._3_._peg_._460 | -
rxn00905_c: 2-dehydropantoate formaldehyde-lyase (3-methyl-2-oxobutanoate-forming) | 2-Dehydropantoate <=> Formaldehyde + 3-Methyl-2-oxobutanoate | cytosol | 2.1.2.11, 4.1.2.12 | 1133569_._3_._peg_._730 | -
rxn03618_c: formaldehyde:NAD+ oxidoreductase (mycothiol-formylating) | NAD + Formaldehyde + Mycothiol <=> NADH + H+ + S-Formylmycothiol | cytosol | 1.2.1.-, 1.2.1.66 | 1133569_._3_._peg_._2102 | -
rxn08298_c: diacylglycerol kinase (n-C16:1) | ATP + 1,2-Diacyl-sn-glycerol dihexadec-9-enoyl <=> ADP + 1,2-dihexadec-9-enoyl-sn-glycerol 3-phosphate | cytosol | 2.7.1.107 | 1133569_._3_._peg_._945 | -
rxn08310_c: CDP-diacylglycerol synthetase (n-C16:1) | CTP + 1,2-dihexadec-9-enoyl-sn-glycerol 3-phosphate <=> PPi + H+ + CDP-1,2-dihexadec-9-enoylglycerol | cytosol | 2.7.7.41 | 1133569_._3_._peg_._460 | -
rxn10192_c: CDP-glycerol:poly(glycerophosphate) glycerophosphotransferase | 45 CDPglycerol + N-Acetyl-beta-D-mannosaminyl-1,4-N-acetyl-D- glucosaminyldiphosphoundecaprenol => 45 CMP + 45 H+ + Prenol-45n teichoic acid | cytosol | 2.7.8.12 | - | -
rxn10191_c: D-alanine-poly(phosphoribitol) ligase | 45 ATP + 45 D-Alanine + Prenol-45n teichoic acid => 45 PPi + 45 AMP + 90 H+ + Prenol-45n teichoic acid-alanine substituted | cytosol | 6.1.1.13 | 1133569_._3_._peg_._1937 and 1133569_._3_._peg_._1938 and 1133569_._3_._peg_._1940 | -
rxn10193_c: Poly(glycerol-phosphate) alpha-glucosyltransferase | 45 UDP-glucose + Prenol-45n teichoic acid => 45 UDP + Prenol-45n teichoic acid-glucose substituted | cytosol | 2.4.1.52 | - | -
rxn08850_c: Lysophospholipase L2 (2-acylglycerophosphoglycerol, n-C18:0) | H+ + ocdca + Glycerophosphoglycerol => H2O + 2-Acyl-sn-glycero-3-phosphoglycerol octadecanoyl | cytosol | 3.1.1.5 | - | -
rxn09142_c: Phospholipase A1 (phosphatidylglycerol, n-C18:0) (periplasm) | H+ + ocdca + 2-Acyl-sn-glycero-3-phosphoglycerol octadecanoyl => H2O + Phosphatidylglycerol dioctadecanoyl | cytosol | 3.1.1.32 | - | -
rxn10336_c: stearoyl-cardiolipin synthase | 2 Phosphatidylglycerol dioctadecanoyl => Glycerol + Stearoylcardiolipin (B. subtilis) | cytosol | - | - | -
rxn13661_c: S-adenosylmethione:2-demthylmenaquinone methyltransferase (menaquinone 7) | S-Adenosyl-homocysteine + H+ + Menaquinone 7 => S-Adenosyl-L-methionine + 2dmmq7 | cytosol | - | - | -
rxn05267_c: 1,4-dihydroxy-2-naphthoate octaprenyltransferase | NADH + CO2 + PPi + H+ + 2dmmq7 => NAD + 1-4-Dihydroxy-2-naphthoate + all-trans-Heptaprenyl diphosphate | cytosol | - | - | -
rxn12008_c: rxn12008 | Isopentenyldiphosphate + all-trans-Heptaprenyl diphosphate => PPi + H+ + Farnesylfarnesylgeraniol | cytosol | 2.5.1.- | - | -
rxn10284_c: anteisoheptadecanoyl-UDP-glucosyltransferase (monoglucosyl) | UDP-glucose + 1,2-Dianteisoheptadecanoyl-sn-glycerol => UDP + Monoglucosyl-1,2 dianteisoheptadecanoylglycerol | cytosol | - | - | -
rxn10275_c: anteisoheptadecanoyl-UDP-glucosyltransferase (diglucosyl) | UDP-glucose + Monoglucosyl-1,2 dianteisoheptadecanoylglycerol => UDP + Diglucosyl-1,2 dianteisoheptadecanoylglycerol | cytosol | - | - | -
rxn10293_c: anteisoheptadecanoyl-lipoteichoic acid synthesis (n=24), linked, unsubstituted | 24 CDPglycerol + Diglucosyl-1,2 dianteisoheptadecanoylglycerol => 24 CMP + 24 H+ + Anteisoheptadecanoyllipoteichoic acid (n=24), linked, unsubstituted | cytosol | 2.7.8.12 | - | -
rxn10320_c: anteisoheptadecanoyl-lipoteichoic acid synthesis (n=24), unlinked, D-alanine substituted | 24 ATP + 24 D-Alanine + Anteisoheptadecanoyllipoteichoic acid (n=24), linked, unsubstituted => 24 PPi + 24 AMP + 48 H+ + Anteisoheptadecanoyllipoteichoic acid (n=24), linked, D-alanine substituted | cytosol | - | 1133569_._3_._peg_._1940 | -
rxn10302_c: anteisoheptadecanoyl-lipoteichoic acid synthesis (n=24), linked, glucose substituted | 24 UDP-glucose + Anteisoheptadecanoyllipoteichoic acid (n=24), linked, unsubstituted => 24 UDP + Anteisoheptadecanoyllipoteichoic acid (n=24), linked, glucose substituted | cytosol | 2.4.1.52 | - | -
rxn10311_c: anteisoheptadecanoyl-lipoteichoic acid synthesis (n=24), linked, N-acetylglucosamine substituted | 24 UDP-N-acetylglucosamine + Anteisoheptadecanoyllipoteichoic acid (n=24), linked, unsubstituted => 24 UDP + Anteisoheptadecanoyllipoteichoic acid (n=24), linked, N-acetyl-D-glucosamine | cytosol | 2.7.8.- | - | -
rxn10282_c: stearoyl-UDP-glucosyltransferase (monoglucosyl) | UDP-glucose + 1,2-Diacyl-sn-glycerol dioctadecanoyl => UDP + Monoglucosyl-1,2 distearoylglycerol | cytosol | - | - | -
rxn10273_c: stearoyl-UDP-glucosyltransferase (diglucosyl) | UDP-glucose + Monoglucosyl-1,2 distearoylglycerol => UDP + Diglucosyl-1,2 distearoylglycerol | cytosol | - | - | -
rxn10291_c: stearoyl-lipoteichoic acid synthesis (n=24), linked, unsubstituted | 24 CDPglycerol + Diglucosyl-1,2 distearoylglycerol => 24 CMP + 24 H+ + Stearoyllipoteichoic acid (n=24), linked, unsubstituted | cytosol | 2.7.8.12 | - | -
rxn10318_c: stearoyl-lipoteichoic acid synthesis (n=24), unlinked, D-alanine substituted | 24 ATP + 24 D-Alanine + Stearoyllipoteichoic acid (n=24), linked, unsubstituted => 24 PPi + 24 AMP + 48 H+ + Stearoyllipoteichoic acid (n=24), linked, D-alanine substituted | cytosol | - | 1133569_._3_._peg_._1940 | -
rxn10309_c: stearoyl-lipoteichoic acid synthesis (n=24), linked, N-acetylglucosamine substituted | 24 UDP-N-acetylglucosamine + Stearoyllipoteichoic acid (n=24), linked, unsubstituted => 24 UDP + Stearoyllipoteichoic acid (n=24), linked, N-acetyl-D-glucosamine | cytosol | 2.7.8.- | - | -
rxn10300_c: stearoyl-lipoteichoic acid synthesis (n=24), linked, glucose substituted | 24 UDP-glucose + Stearoyllipoteichoic acid (n=24), linked, unsubstituted => 24 UDP + Stearoyllipoteichoic acid (n=24), linked, glucose substituted | cytosol | 2.4.1.52 | - | -
rxn12224_c: 2-octaprenyl-6-methoxyphenol hydroxylase | O2 + 2-Octaprenyl-6-methoxyphenol => H2O + 2-Octaprenyl-6-methoxy-1,4-benzoquinone | cytosol | - | - | -
rxn08843_c: Lysophospholipase L2 (2-acylglycerophosphoethanolamine, n-C18:0) | H+ + Glycerophosphoethanolamine + ocdca => H2O + 2-Acyl-sn-glycero-3-phosphoethanolamine (n-C18:0) | cytosol | 3.1.1.5 | - | -
rxn09135_c: Phospholipase A1 (phosphatidylethanolamine, n-C18:0) (periplasm) | H+ + ocdca + 2-Acyl-sn-glycero-3-phosphoethanolamine (n-C18:0) => H2O + phosphatidylethanolamine dioctadecanoyl | cytosol | 3.1.1.32 | - | -
rxn10283_c: isoheptadecanoyl-UDP-glucosyltransferase (monoglucosyl) | UDP-glucose + 1,2-Diisoheptadecanoyl-sn-glycerol => UDP + Monoglucosyl-1,2 diisoheptadecanoylglycerol | cytosol | - | - | -
rxn10274_c: isoheptadecanoyl-UDP-glucosyltransferase (diglucosyl) | UDP-glucose + Monoglucosyl-1,2 diisoheptadecanoylglycerol => UDP + Diglucosyl-1,2 diisoheptadecanoylglycerol | cytosol | - | - | -
rxn10292_c: isoheptadecanoyl-lipoteichoic acid synthesis (n=24), linked, unsubstituted | 24 CDPglycerol + Diglucosyl-1,2 diisoheptadecanoylglycerol => 24 CMP + 24 H+ + Isoheptadecanoyllipoteichoic acid (n=24), linked, unsubstituted | cytosol | 2.7.8.12 | - | -
rxn10319_c: isoheptadecanoyl-lipoteichoic acid synthesis (n=24), unlinked, D-alanine substituted | 24 ATP + 24 D-Alanine + Isoheptadecanoyllipoteichoic acid (n=24), linked, unsubstituted => 24 PPi + 24 AMP + 48 H+ + Isoheptadecanoyllipoteichoic acid (n=24), linked, D-alanine substituted | cytosol | - | 1133569_._3_._peg_._1940 | -
rxn10301_c: isoheptadecanoyl-lipoteichoic acid synthesis (n=24), linked, glucose substituted | 24 UDP-glucose + Isoheptadecanoyllipoteichoic acid (n=24), linked, unsubstituted => 24 UDP + Isoheptadecanoyllipoteichoic acid (n=24), linked, glucose substituted | cytosol | 2.4.1.52 | - | -
rxn10310_c: isoheptadecanoyl-lipoteichoic acid synthesis (n=24), linked, N-acetylglucosamine substituted | 24 UDP-N-acetylglucosamine + Isoheptadecanoyllipoteichoic acid (n=24), linked, unsubstituted => 24 UDP + Isoheptadecanoyllipoteichoic acid (n=24), linked, N-acetyl-D-glucosamine | cytosol | 2.7.8.- | - | -
rxn10197_c: TECA4S | H2O + 30 UDP-glucose + 30 UDP-N-acetyl-D-galactosamine => 30 UDP + 30 H+ + 30 UMP + tcam | cytosol | - | - | -
rxn00137_c: Adenosine 3',5'-bisphosphate 3'-phosphohydrolase | H2O + Adenosine 3-5-bisphosphate => Phosphate + AMP | cytosol | 3.1.3.7 | - | -
rxn12225_c: 2-octaprenylphenol hydroxylase | O2 + 2 2-Octaprenylphenol => 2 2-Octaprenyl-6-hydroxyphenol | cytosol | - | - | -
rxn06672_c: biotin-carboxyl-carrier-protein:carbon-dioxide ligase (ADP-forming) | ATP + H2CO3 + Holo-[carboxylase] <=> ADP + Phosphate + H+ + Carboxybiotin-carboxyl-carrier protein | cytosol | 6.3.4.14 | (1133569_._3_._peg_._127 or 1133569_._3_._peg_._83) and (1133569_._3_._peg_._128 or 1133569_._3_._peg_._85) and 1133569_._3_._peg_._534 | -
rxn06673_c: Acetyl-CoA:carbon-dioxide ligase (ADP-forming) | Acetyl-CoA + Carboxybiotin-carboxyl-carrier protein => Malonyl-CoA + Holo-[carboxylase] | cytosol | 6.4.1.2 | 1133569_._3_._peg_._81 and 1133569_._3_._peg_._82 | -
rxn08615_c: glycogen synthase (ADPGlc) | ADPglucose + glycogen(n-1) <=> ADP + Glycogen | cytosol | 2.4.1.21 | 1133569_._3_._peg_._2170 | -
rxn05740_c: 1,4-alpha-glucan-branching enzyme | Phosphate + Glycogen <=> Glucose-1-phosphate + glycogen(n-1) | cytosol | - | 1133569_._3_._peg_._2171 | -